Andres (Talon-Jost/SynCom): androstenedione degradation II (anaerobic)
Organism: an organism or community that the file does not name
38 reactions and 4 genes.

- CoA + 3-Oxoadipyl-CoA => Acetyl-CoA + Succinyl-CoA in the cytosol. Succinyl-CoA:acetyl-CoA C-acyltransferase (EC 2.3.1.16), encoded by gnl_DSMZ_unitig_0_quiver_consensus_3199167_3200423.
- Acetyl-CoA + Propionyl-CoA <=> CoA + 2-Methylacetoacetyl-CoA in the cytosol. acetyl-CoA:propanoyl-CoA 2-C-acetyltransferase (EC 2.3.1.16), encoded by gnl_DSMZ_unitig_0_quiver_consensus_3199167_3200423.
- Acetyl-CoA + Butyryl-CoA <=> CoA + 3-Oxohexanoyl-CoA in the cytosol. butanoyl-CoA:acetyl-CoA C-butanoyltransferase (EC 2.3.1.16), encoded by gnl_DSMZ_unitig_0_quiver_consensus_3199167_3200423.
- NAD + (S)-Hydroxyhexanoyl-CoA <=> H+ + NADH + 3-Oxohexanoyl-CoA in the cytosol. (S)-Hydroxyhexanoyl-CoA:NAD+ oxidoreductase (EC 1.1.1.35), encoded by gnl_DSMZ_unitig_0_quiver_consensus_2001733_2003865 or gnl_DSMZ_unitig_0_quiver_consensus_2122759_2124903.
- Acetyl-CoA + Octanoyl-CoA <=> CoA + 3-Oxodecanoyl-CoA in the cytosol. Octanoyl-CoA:acetyl-CoA C-acyltransferase (EC 2.3.1.16), encoded by gnl_DSMZ_unitig_0_quiver_consensus_3199167_3200423.
- NAD + (S)-Hydroxydecanoyl-CoA <=> H+ + NADH + 3-Oxodecanoyl-CoA in the cytosol. (S)-Hydroxydecanoyl-CoA:NAD+ oxidoreductase (EC 1.1.1.35), encoded by gnl_DSMZ_unitig_0_quiver_consensus_2001733_2003865 or gnl_DSMZ_unitig_0_quiver_consensus_2122759_2124903.
- Acetyl-CoA + Myristoyl-CoA <=> CoA + 3-Oxopalmitoyl-CoA in the cytosol. myristoyl-CoA:acetylCoA C-myristoyltransferase (EC 2.3.1.16), encoded by gnl_DSMZ_unitig_0_quiver_consensus_3199167_3200423.
- NAD + (S)-3-Hydroxyhexadecanoyl-CoA <=> H+ + NADH + 3-Oxopalmitoyl-CoA in the cytosol. (S)-3-Hydroxyhexadecanoyl-CoA:NAD+ oxidoreductase (EC 1.1.1.35), encoded by gnl_DSMZ_unitig_0_quiver_consensus_2001733_2003865 or gnl_DSMZ_unitig_0_quiver_consensus_2122759_2124903.
- Acetyl-CoA + Decanoyl-CoA <=> CoA + 3-Oxododecanoyl-CoA in the cytosol. Decanoyl-CoA:acetyl-CoA C-acyltransferase (EC 2.3.1.16), encoded by gnl_DSMZ_unitig_0_quiver_consensus_3199167_3200423.
- NAD + (S)-3-Hydroxydodecanoyl-CoA <=> H+ + NADH + 3-Oxododecanoyl-CoA in the cytosol. (S)-3-Hydroxydodecanoyl-CoA:NAD+ oxidoreductase (EC 1.1.1.35), encoded by gnl_DSMZ_unitig_0_quiver_consensus_2001733_2003865 or gnl_DSMZ_unitig_0_quiver_consensus_2122759_2124903.
- Acetyl-CoA + Hexanoyl-CoA <=> CoA + 3-Oxooctanoyl-CoA in the cytosol. Hexanoyl-CoA:acetyl-CoA C-acyltransferase (EC 2.3.1.16), encoded by gnl_DSMZ_unitig_0_quiver_consensus_3199167_3200423.
- NAD + (S)-Hydroxyoctanoyl-CoA <=> H+ + NADH + 3-Oxooctanoyl-CoA in the cytosol. (S)-Hydroxyoctanoyl-CoA:NAD+ oxidoreductase (EC 1.1.1.35), encoded by gnl_DSMZ_unitig_0_quiver_consensus_2001733_2003865 or gnl_DSMZ_unitig_0_quiver_consensus_2122759_2124903.
- CoA + Benzoyl acetyl-CoA <=> H+ + Acetyl-CoA + Benzoyl-CoA in the cytosol. rxn03796 (EC 2.3.1.16), encoded by gnl_DSMZ_unitig_0_quiver_consensus_3199167_3200423.
- Acetyl-CoA + Acyl-CoA <=> CoA + 3-Oxoacyl-CoA in the cytosol. Acyl-CoA:acetyl-CoA C-acyltransferase (EC 2.3.1.16), encoded by gnl_DSMZ_unitig_0_quiver_consensus_3199167_3200423.
- NAD + (S)-3-Hydroxyacyl-CoA <=> H+ + NADH + 3-Oxoacyl-CoA in the cytosol. (3S)-3-Hydroxyacyl-CoA:NAD+ oxidoreductase (EC 1.1.1.35), encoded by gnl_DSMZ_unitig_0_quiver_consensus_2001733_2003865 or gnl_DSMZ_unitig_0_quiver_consensus_2122759_2124903.
- Acetyl-CoA + Lauroyl-CoA <=> CoA + 3-Oxotetradecanoyl-CoA in the cytosol. Lauroyl-CoA:acetyl-CoA C-acyltransferase (EC 2.3.1.16), encoded by gnl_DSMZ_unitig_0_quiver_consensus_3199167_3200423.
- H+ + NADH + 3-Oxotetradecanoyl-CoA => NAD + (S)-3-Hydroxytetradecanoyl-CoA in the cytosol. (S)-3-Hydroxytetradecanoyl-CoA:NAD+ oxidoreductase (EC 1.1.1.35), encoded by gnl_DSMZ_unitig_0_quiver_consensus_2001733_2003865 or gnl_DSMZ_unitig_0_quiver_consensus_2122759_2124903.
- Acetyl-CoA + OPC6-CoA <=> CoA + 3-Oxo-OPC8-CoA in the cytosol. rxn07681 (EC 2.3.1.16), encoded by gnl_DSMZ_unitig_0_quiver_consensus_3199167_3200423.
- NAD + 3-Hydroxy-OPC8-CoA <=> H+ + NADH + 3-Oxo-OPC8-CoA in the cytosol. rxn07680 (EC 1.1.1.35), encoded by gnl_DSMZ_unitig_0_quiver_consensus_2001733_2003865 or gnl_DSMZ_unitig_0_quiver_consensus_2122759_2124903.
- Acetyl-CoA + OPC4-CoA <=> CoA + 3-Oxo-OPC6-CoA in the cytosol. rxn07685 (EC 2.3.1.16), encoded by gnl_DSMZ_unitig_0_quiver_consensus_3199167_3200423.
- NAD + 3-Hydroxy-OPC6-CoA <=> H+ + NADH + 3-Oxo-OPC6-CoA in the cytosol. rxn07684 (EC 1.1.1.35), encoded by gnl_DSMZ_unitig_0_quiver_consensus_2001733_2003865 or gnl_DSMZ_unitig_0_quiver_consensus_2122759_2124903.
- Acetyl-CoA + (+)-7-Isojasmonic acid CoA <=> CoA + 3-Oxo-OPC4-CoA in the cytosol. rxn07689 (EC 2.3.1.16), encoded by gnl_DSMZ_unitig_0_quiver_consensus_3199167_3200423.
- NAD + 3-Hydroxy-OPC4-CoA <=> H+ + NADH + 3-Oxo-OPC4-CoA in the cytosol. rxn07688 (EC 1.1.1.35), encoded by gnl_DSMZ_unitig_0_quiver_consensus_2001733_2003865 or gnl_DSMZ_unitig_0_quiver_consensus_2122759_2124903.
- Acetyl-CoA + (4Z,7Z,10Z,13Z,16Z,19Z)-Docosahexaenoyl-CoA <=> CoA + (6Z,9Z,12Z,15Z,18Z,21Z)-3-Oxotetracosahexa-6,9,12,15,18,21-enoyl-CoA in the cytosol. rxn07727 (EC 2.3.1.16), encoded by gnl_DSMZ_unitig_0_quiver_consensus_3199167_3200423.
- Acetyl-CoA + (4Z,7Z,10Z,13Z,16Z)-Docosapentaenoyl-CoA <=> CoA + (6Z,9Z,12Z,15Z,18Z)-3-Oxotetracosapenta-6,9,12,15,18-enoyl-CoA in the cytosol. rxn07743 (EC 2.3.1.16), encoded by gnl_DSMZ_unitig_0_quiver_consensus_3199167_3200423.
- CoA + 7-Methyl-3-oxo-6-octenoyl-CoA <=> Acetyl-CoA + 5-Methylhex-4-enoyl-CoA in the cytosol. 7-methyl-3-oxo-6-octenoyl-CoA:acetyl-CoA C-acyltransferase (EC 2.3.1.16), encoded by gnl_DSMZ_unitig_0_quiver_consensus_3199167_3200423.
- CoA + 5-Methyl-3-oxo-4-hexenoyl-CoA <=> H+ + Acetyl-CoA + Dimethylacryloyl-CoA in the cytosol. 3-methylcrotonyl-CoA:acetyl-CoA C-acyltransferase (EC 2.3.1.16), encoded by gnl_DSMZ_unitig_0_quiver_consensus_3199167_3200423.
- NAD + (S)-3-Hydroxybutyryl-CoA <=> H+ + NADH + Acetoacetyl-CoA in the cytosol. (S)-3-Hydroxybutanoyl-CoA:NAD+ oxidoreductase (EC 1.1.1.35), encoded by gnl_DSMZ_unitig_0_quiver_consensus_2001733_2003865 or gnl_DSMZ_unitig_0_quiver_consensus_2122759_2124903.
- NAD + 3alpha,7alpha,24-Trihydroxy-5beta-cholestanoyl-CoA <=> H+ + NADH + 3alpha,7alpha-Dihydroxy-5beta-24-oxocholestanoyl-CoA in the cytosol. 3alpha,7alpha,24-trihydroxy-5beta-cholestanoyl-CoA:NAD+ oxidoreductase (EC 1.1.1.35), encoded by gnl_DSMZ_unitig_0_quiver_consensus_2001733_2003865 or gnl_DSMZ_unitig_0_quiver_consensus_2122759_2124903.
- CoA + 3alpha,7alpha-Dihydroxy-5beta-24-oxocholestanoyl-CoA => Propionyl-CoA + Chenodeoxyglycocholoyl-CoA in the cytosol. acetyl-CoA C-acyltransferase, putative / 3-ketoacyl-CoA thiolase, putative (EC 2.3.1.16), encoded by gnl_DSMZ_unitig_0_quiver_consensus_3199167_3200423.
- NAD + 3alpha,7alpha,12alpha,24-Tetrahydroxy-5beta-cholestanoyl-CoA <=> H+ + NADH + 3alpha,7alpha,12alpha-Trihydroxy-5beta-24-oxocholestanoyl-CoA in the cytosol. 3alpha,7alpha,12alpha,24-tetrahydroxy-5beta-cholestanoyl-CoA:NAD+ oxidoreductase (EC 1.1.1.35), encoded by gnl_DSMZ_unitig_0_quiver_consensus_2001733_2003865 or gnl_DSMZ_unitig_0_quiver_consensus_2122759_2124903.
- NAD + (24R,25R)-3alpha,7alpha,12alpha,24-Tetrahydroxy-5beta-cholestan-26- oyl-CoA <=> H+ + NADH + 3alpha,7alpha,12alpha-Trihydroxy-5beta-24-oxocholestanoyl-CoA in the cytosol. 3alpha,7alpha,12alpha,24-tetrahydroxy-5beta-cholestanoyl-CoA:NAD+ oxidoreductase (EC 1.1.1.35), encoded by gnl_DSMZ_unitig_0_quiver_consensus_2001733_2003865 or gnl_DSMZ_unitig_0_quiver_consensus_2122759_2124903.
- NAD + (Hydroxymethylphenyl)succinyl-CoA <=> H+ + NADH + Benzoylsuccinyl-CoA in the cytosol. (3S)-3-Hydroxyacyl-CoA:NAD+ oxidoreductase (EC 1.1.1.35), encoded by gnl_DSMZ_unitig_0_quiver_consensus_2001733_2003865 or gnl_DSMZ_unitig_0_quiver_consensus_2122759_2124903.
- H+ + NADH + 3-Oxoadipyl-CoA => NAD + (3S)-3-Hydroxyadipyl-CoA in the cytosol. (S)-3-hydroxyacyl-CoA:NAD+ oxidoreductase (EC 1.1.1.35), encoded by gnl_DSMZ_unitig_0_quiver_consensus_2001733_2003865 or gnl_DSMZ_unitig_0_quiver_consensus_2122759_2124903.
- NAD + 3-Hydroxy-5-methylhex-4-enoyl-CoA <=> H+ + NADH + 5-Methyl-3-oxo-4-hexenoyl-CoA in the cytosol. 3-hydroxy-5-methylhex-4-enoyl-CoA:NAD+ oxidoreductase (EC 1.1.1.35), encoded by gnl_DSMZ_unitig_0_quiver_consensus_2001733_2003865 or gnl_DSMZ_unitig_0_quiver_consensus_2122759_2124903.
- NAD + (S)-3-Hydroxyoctadecanoyl-CoA => H+ + NADH + 3-Oxostearoyl-CoA in the cytosol. 3-hydroxyacyl-CoA dehydrogenase (3-oxooctadecanoyl-CoA) (EC 1.1.1.35), encoded by gnl_DSMZ_unitig_0_quiver_consensus_2001733_2003865 or gnl_DSMZ_unitig_0_quiver_consensus_2122759_2124903.
- CoA + 3-Oxostearoyl-CoA => H+ + Acetyl-CoA + Palmitoyl-CoA in the cytosol. 3-ketoacyl-CoA thiolase (EC 2.3.1.16), encoded by gnl_DSMZ_unitig_0_quiver_consensus_3199167_3200423.
- NAD + (2R)-3-hydroxy-2-methylpropanoate <=> H+ + NADH + (2S)-2-methyl-3-oxopropanoate in the cytosol. 3-Hydroxy-2-methylpropanoate:NAD+ oxidoreductase (EC 1.1.1.35), encoded by gnl_DSMZ_unitig_0_quiver_consensus_2001733_2003865 or gnl_DSMZ_unitig_0_quiver_consensus_2122759_2124903 or gnl_DSMZ_unitig_0_quiver_consensus_841034_841906.